Ubiquinone and other terpenoid-quinone biosynthesis in Persephonella marina EX-H1
Subsystem of KBase model GCF_000021565.1, a genome-scale metabolic model of Persephonella marina EX-H1. It holds 11 reactions and 3 genes.
The model file names no subsystems; reactions are grouped by the subsystem or pathway that their identifiers have in BiGG, VMH, KEGG or MetaCyc, so a group may be only a fragment of its pathway.

1. L-Tyrosine:2-oxoglutarate aminotransferase, EC 2.6.1.1, 2.6.1.5, 2.6.1.57
   2-Oxoglutarate + L-Tyrosine <=> L-Glutamate + p-hydroxyphenylpyruvate  (cytosol)
   Genes: (PERMA_RS00810 and PERMA_RS09210) or PERMA_RS09570
   KEGG R00734

2. rxn03397_c0, EC 2.1.1.201
   S-Adenosyl-L-methionine + 2-Octaprenyl-6-methoxy-1,4-benzoquinone => S-Adenosyl-homocysteine + H+ + 2-Octaprenyl-3-methyl-6-methoxy-1,4-benzoquinone  (cytosol)
   KEGG R04990

3. 2-Octaprenyl-3-methyl-6-methoxy-1,4-benzoquinone ,NADPH2:oxygen oxidoreductase, EC 1.14.13.-
   NADPH + O2 + H+ + 2-Octaprenyl-3-methyl-6-methoxy-1,4-benzoquinone => H2O + NADP + 2-Octaprenyl-3-methyl-5-hydroxy-6-methoxy-1,4-benzoquinone  (cytosol)
   KEGG R06146

4. 3-demethylubiquinone-9 3-o-methyltransferase, EC 2.1.1.64
   S-Adenosyl-L-methionine + 2-Octaprenyl-3-methyl-5-hydroxy-6-methoxy-1,4-benzoquinone => S-Adenosyl-homocysteine + H+ + Ubiquinone-8  (cytosol)
   KEGG R05614

5. Chorismate hydroxymutase, EC 5.4.4.2, 5.4.99.6
   Chorismate => Isochorismate  (cytosol)
   KEGG R01717

6. (1R,6R)-6-hydroxy-2-succinylcyclohexa-2,4-diene-1-carboxylate hydrolyase (2-succinylbenzoate-forming), EC 4.2.1.113
   SHCHC => H2O + Succinylbenzoate  (cytosol)
   KEGG R04031

7. O-Succinylbenzoate:CoA ligase (AMP-forming), EC 6.2.1.26
   ATP + CoA + Succinylbenzoate => PPi + AMP + H+ + Succinylbenzoyl-CoA  (cytosol)
   KEGG R04030

8. O-Succinylbenzoyl-CoA 1,4-dihydroxy-2-naphthoate-lyase, EC 4.1.3.36
   Succinylbenzoyl-CoA => CoA + 1-4-Dihydroxy-2-naphthoate  (cytosol)
   KEGG R04150

9. S-adenosyl-L-methionine:3-(all-trans-octaprenyl)benzene-1,2-diol 2-O-methyltransferase, EC 2.1.1.222
   S-Adenosyl-L-methionine + 2-Octaprenyl-6-hydroxyphenol => S-Adenosyl-homocysteine + H+ + 2-Octaprenyl-6-methoxyphenol  (cytosol)
   KEGG R04988

10. all-trans-octaprenyl-diphosphate:4-hydroxybenzoate 3-octaprenyltransferase, EC 2.5.1.-, 2.5.1.39
   4-Hydroxybenzoate + Farnesylfarnesylgeraniol => PPi + H+ + 3-Octaprenyl-4-hydroxybenzoate  (cytosol)
   KEGG R05615

11. 3-octaprenyl-4-hydroxybenzoate carboxy-lyase, EC 4.1.1.-
   H+ + 3-Octaprenyl-4-hydroxybenzoate => CO2 + 2-Octaprenylphenol  (cytosol)
   KEGG R04986

Genes: PERMA_RS00810, PERMA_RS09210, PERMA_RS09570